Lysine biosynthesis in Lactobacillus helveticus
Subsystem of Lactobacillus helveticus strain KLDS1.8701 (Tjmoutinho/Lactobacillus), a genome-scale metabolic model of Lactobacillus helveticus. It holds 7 reactions and 4 genes.
The model file names no subsystems; reactions are grouped by the subsystem or pathway that their identifiers have in BiGG, VMH, KEGG or MetaCyc, so a group may be only a fragment of its pathway.

reaction | equation | compartment | EC | gene rule | PMID
N6-Acetyl-LL-2,6-diaminoheptanedioate amidohydrolase | H2O + N-acetyl-LL-2,6-diaminopimelate <-> Acetate + LL-2,6-Diaminopimelate | cytosol | 3.5.1.47 | 1587_._22_._peg_._1633 | -
LL-2,6-Diaminoheptanedioate 2-epimerase | LL-2,6-Diaminopimelate <-> meso-2,6-Diaminopimelate | cytosol | 5.1.1.7 | 1587_._22_._peg_._1640 | -
meso-2,6-diaminoheptanedioate carboxy-lyase (L-lysine-forming) | H+ + meso-2,6-Diaminopimelate -> CO2 + L-Lysine | cytosol | 4.1.1.20 | 1587_._22_._peg_._1635 | -
UDP-N-acetylmuramoyl-L-alanyl-D-glutamate:(L)-meso-2,6-diaminoheptanedioate gamma-ligase (ADP-forming) | ATP + meso-2,6-Diaminopimelate + UDP-N-acetylmuramoyl-L-alanyl-D-glutamate -> ADP + Phosphate + H+ + UDP-N-acetylmuramoyl-L-alanyl-D-gamma-glutamyl-meso-2-6-diaminopimelate | cytosol | 6.3.2.13 | - | -
UDP-N-acetylmuramoyl-L-alanyl-D-glutamyl-meso-2,6-diaminoheptanedioate:D-alanyl-D-alanine ligase(ADP-forming) | ATP + Ala-Ala + UDP-N-acetylmuramoyl-L-alanyl-D-gamma-glutamyl-meso-2-6-diaminopimelate -> ADP + Phosphate + H+ + UDP-N-acetylmuramoyl-L-alanyl-D-glutamyl-6-carboxy-L-lysyl-D-alanyl- D-alanine | cytosol | 6.3.2.10, 6.3.2.15 | - | -
rxn03012 | L-2-Amino-6-oxopimelate -> H2O + H+ + tetrahydrodipicolinate | cytosol | 3.5.99.- | - | -
Acetyl-CoA:L-2,3,4,5-tetrahydrodipicolinate N2-acetyltransferase | H2O + Acetyl-CoA + tetrahydrodipicolinate <-> CoA + L-2-Acetamido-6-oxopimelate | cytosol | 2.3.1.89 | 1587_._22_._peg_._1634 | -